One subsystem of 46506.2062 (emmamglass/PATHGENN), a genome-scale metabolic model of Bacteroides stercoris: 3 reactions and 1 gene.
The model file names no subsystems; reactions are grouped by the subsystem or pathway that their identifiers have in BiGG, VMH, KEGG or MetaCyc, so a group may be only a fragment of its pathway.

- NADPH + Limonene + O2 + H+ => (-)-trans-Carveol + NADP + H2O in the cytosol. (-)-Limonene,NADPH:oxygen oxidoreductase (6-hydroxylating) (EC 1.14.13.48), encoded by ag:AAC25032.
- NADP + (-)-trans-Carveol <=> Carvol + NADPH + H+ in the cytosol. Carveol Dehydrogenase (EC 1.1.1.243), encoded by ag:AAC25032.
- NADPH + O2 + H+ + Limonene => Perillyl alcohol + H2O + NADP in the cytosol. (-)-Limonene,NADPH:oxygen oxidoreductase (7-hydroxylating) (EC 1.14.13.49), encoded by ag:AAC25032.

Subsystem: Monoterpenoid biosynthesis